A KEGG organism pathway
Organism: Methylomarinovum tepidoasis (Prokaryotes > Bacteria > other Gammaproteobacteria > Methylomarinovum)
The steps and any description are KEGG's general ones. This genome's genes are matched to them by orthology.
Only part of this genome's gene assignments is listed here.

Reaction sequence 1:
1) Acetyl-[acyl-carrier protein] + Malonyl-[acyl-carrier protein] => Acetoacetyl-[acp]. Acetyl-[acyl-carrier protein] + Malonyl-[acyl-carrier protein] <=> Acetoacetyl-[acp] + CO2 + Acyl-carrier protein (R04355, EC 2.3.1.179, 2.3.1.41). Catalysed by 3-oxoacyl-[acyl-carrier-protein] synthase I: MIN45_P1745, MIN45_P2260; 3-oxoacyl-[acyl-carrier-protein] synthase II: MIN45_P0153, MIN45_P2245.
2) Acetoacetyl-[acp] => (3R)-3-Hydroxybutanoyl-[acyl-carrier protein]. (3R)-3-Hydroxybutanoyl-[acyl-carrier protein] + NADP+ <=> Acetoacetyl-[acp] + NADPH + H+ (R04533, EC 1.1.1.100). Catalysed by 3-oxoacyl-[acyl-carrier protein] reductase: MIN45_P0155, MIN45_P2246.
3) (3R)-3-Hydroxybutanoyl-[acyl-carrier protein] => But-2-enoyl-[acyl-carrier protein]. (3R)-3-Hydroxybutanoyl-[acyl-carrier protein] <=> But-2-enoyl-[acyl-carrier protein] + H2O (R04428, EC 4.2.1.59). Catalysed by 3-hydroxyacyl-[acyl-carrier protein] dehydratase / trans-2-decenoyl-[acyl-carrier protein] isomerase: MIN45_P1744; 3-hydroxyacyl-[acyl-carrier-protein] dehydratase: MIN45_P0224.
4) But-2-enoyl-[acyl-carrier protein] => Butyryl-[acp]. Butyryl-[acp] + NAD+ <=> But-2-enoyl-[acyl-carrier protein] + NADH + H+ (R04429, EC 1.3.1.9). Catalysed by enoyl-[acyl-carrier protein] reductase I: MIN45_P0519. Alternatively: Butyryl-[acp] + NADP+ <=> But-2-enoyl-[acyl-carrier protein] + NADPH + H+ (R04430, EC 1.3.1.10). Catalysed by enoyl-[acyl-carrier protein] reductase I: MIN45_P0519.
5) Butyryl-[acp] + Malonyl-[acyl-carrier protein] => 3-Oxohexanoyl-[acp]. Butyryl-[acp] + Malonyl-[acyl-carrier protein] <=> 3-Oxohexanoyl-[acp] + CO2 + Acyl-carrier protein (R04952, EC 2.3.1.179, 2.3.1.41). Catalysed by 3-oxoacyl-[acyl-carrier-protein] synthase I: MIN45_P1745, MIN45_P2260; 3-oxoacyl-[acyl-carrier-protein] synthase II: MIN45_P0153, MIN45_P2245.
6) 3-Oxohexanoyl-[acp] => (3R)-3-Hydroxyhexanoyl-[acyl-carrier protein]. (3R)-3-Hydroxyhexanoyl-[acyl-carrier protein] + NADP+ <=> 3-Oxohexanoyl-[acp] + NADPH + H+ (R04953, EC 1.1.1.100). Catalysed by 3-oxoacyl-[acyl-carrier protein] reductase: MIN45_P0155, MIN45_P2246.
7) (3R)-3-Hydroxyhexanoyl-[acyl-carrier protein] => trans-Hex-2-enoyl-[acp]. (3R)-3-Hydroxyhexanoyl-[acyl-carrier protein] <=> trans-Hex-2-enoyl-[acp] + H2O (R04954, EC 4.2.1.59). Catalysed by 3-hydroxyacyl-[acyl-carrier protein] dehydratase / trans-2-decenoyl-[acyl-carrier protein] isomerase: MIN45_P1744; 3-hydroxyacyl-[acyl-carrier-protein] dehydratase: MIN45_P0224.
8) trans-Hex-2-enoyl-[acp] => Hexanoyl-[acp]. Hexanoyl-[acp] + NAD+ <=> trans-Hex-2-enoyl-[acp] + NADH + H+ (R04955, EC 1.3.1.9). Catalysed by enoyl-[acyl-carrier protein] reductase I: MIN45_P0519. Alternatively: Hexanoyl-[acp] + NADP+ <=> trans-Hex-2-enoyl-[acp] + NADPH + H+ (R04956, EC 1.3.1.10). Catalysed by enoyl-[acyl-carrier protein] reductase I: MIN45_P0519.
9) Hexanoyl-[acp] + Malonyl-[acyl-carrier protein] => 3-Oxooctanoyl-[acp]. Hexanoyl-[acp] + Malonyl-[acyl-carrier protein] <=> 3-Oxooctanoyl-[acp] + CO2 + Acyl-carrier protein (R04957, EC 2.3.1.179, 2.3.1.41). Catalysed by 3-oxoacyl-[acyl-carrier-protein] synthase I: MIN45_P1745, MIN45_P2260; 3-oxoacyl-[acyl-carrier-protein] synthase II: MIN45_P0153, MIN45_P2245.
10) 3-Oxooctanoyl-[acp] => (3R)-3-Hydroxyoctanoyl-[acyl-carrier protein]. (3R)-3-Hydroxyoctanoyl-[acyl-carrier protein] + NADP+ <=> 3-Oxooctanoyl-[acp] + NADPH + H+ (R04536, EC 1.1.1.100). Catalysed by 3-oxoacyl-[acyl-carrier protein] reductase: MIN45_P0155, MIN45_P2246.
11) (3R)-3-Hydroxyoctanoyl-[acyl-carrier protein] => trans-Oct-2-enoyl-[acp]. (3R)-3-Hydroxyoctanoyl-[acyl-carrier protein] <=> trans-Oct-2-enoyl-[acp] + H2O (R04537, EC 4.2.1.59). Catalysed by 3-hydroxyacyl-[acyl-carrier protein] dehydratase / trans-2-decenoyl-[acyl-carrier protein] isomerase: MIN45_P1744; 3-hydroxyacyl-[acyl-carrier-protein] dehydratase: MIN45_P0224.
12) trans-Oct-2-enoyl-[acp] => Octanoyl-[acp]. Octanoyl-[acp] + NAD+ <=> trans-Oct-2-enoyl-[acp] + NADH + H+ (R04958, EC 1.3.1.9). Catalysed by enoyl-[acyl-carrier protein] reductase I: MIN45_P0519. Alternatively: Octanoyl-[acp] + NADP+ <=> trans-Oct-2-enoyl-[acp] + NADPH + H+ (R04959, EC 1.3.1.10). Catalysed by enoyl-[acyl-carrier protein] reductase I: MIN45_P0519.
13) Octanoyl-[acp] + Malonyl-[acyl-carrier protein] => 3-Oxodecanoyl-[acp]. Octanoyl-[acp] + Malonyl-[acyl-carrier protein] <=> 3-Oxodecanoyl-[acp] + CO2 + Acyl-carrier protein (R04960, EC 2.3.1.179, 2.3.1.41). Catalysed by 3-oxoacyl-[acyl-carrier-protein] synthase I: MIN45_P1745, MIN45_P2260; 3-oxoacyl-[acyl-carrier-protein] synthase II: MIN45_P0153, MIN45_P2245.
14) 3-Oxodecanoyl-[acp] => (3R)-3-Hydroxydecanoyl-[acyl-carrier protein]. (3R)-3-Hydroxydecanoyl-[acyl-carrier protein] + NADP+ <=> 3-Oxodecanoyl-[acp] + NADPH (R04534, EC 1.1.1.100). Catalysed by 3-oxoacyl-[acyl-carrier protein] reductase: MIN45_P0155, MIN45_P2246.
15) (3R)-3-Hydroxydecanoyl-[acyl-carrier protein] => trans-Dec-2-enoyl-[acp]. (3R)-3-Hydroxydecanoyl-[acyl-carrier protein] <=> trans-Dec-2-enoyl-[acp] + H2O (R04535, EC 4.2.1.59). Catalysed by 3-hydroxyacyl-[acyl-carrier protein] dehydratase / trans-2-decenoyl-[acyl-carrier protein] isomerase: MIN45_P1744; 3-hydroxyacyl-[acyl-carrier-protein] dehydratase: MIN45_P0224.
16) trans-Dec-2-enoyl-[acp] => Decanoyl-[acp]. Decanoyl-[acp] + NAD+ <=> trans-Dec-2-enoyl-[acp] + NADH + H+ (R04961, EC 1.3.1.9). Catalysed by enoyl-[acyl-carrier protein] reductase I: MIN45_P0519. Alternatively: Decanoyl-[acp] + NADP+ <=> trans-Dec-2-enoyl-[acp] + NADPH + H+ (R04962, EC 1.3.1.10). Catalysed by enoyl-[acyl-carrier protein] reductase I: MIN45_P0519.
17) Decanoyl-[acp] + Malonyl-[acyl-carrier protein] => 3-Oxododecanoyl-[acp]. Decanoyl-[acp] + Malonyl-[acyl-carrier protein] <=> 3-Oxododecanoyl-[acp] + CO2 + Acyl-carrier protein (R04963, EC 2.3.1.179, 2.3.1.41). Catalysed by 3-oxoacyl-[acyl-carrier-protein] synthase I: MIN45_P1745, MIN45_P2260; 3-oxoacyl-[acyl-carrier-protein] synthase II: MIN45_P0153, MIN45_P2245.
18) 3-Oxododecanoyl-[acp] => (3R)-3-Hydroxydodecanoyl-[acyl-carrier protein]. (3R)-3-Hydroxydodecanoyl-[acyl-carrier protein] + NADP+ <=> 3-Oxododecanoyl-[acp] + NADPH + H+ (R04964, EC 1.1.1.100). Catalysed by 3-oxoacyl-[acyl-carrier protein] reductase: MIN45_P0155, MIN45_P2246.
19) (3R)-3-Hydroxydodecanoyl-[acyl-carrier protein] => trans-Dodec-2-enoyl-[acp]. (3R)-3-Hydroxydodecanoyl-[acyl-carrier protein] <=> trans-Dodec-2-enoyl-[acp] + H2O (R04965, EC 4.2.1.59). Catalysed by 3-hydroxyacyl-[acyl-carrier protein] dehydratase / trans-2-decenoyl-[acyl-carrier protein] isomerase: MIN45_P1744; 3-hydroxyacyl-[acyl-carrier-protein] dehydratase: MIN45_P0224.
20) trans-Dodec-2-enoyl-[acp] => Dodecanoyl-[acyl-carrier protein]. Dodecanoyl-[acyl-carrier protein] + NAD+ <=> trans-Dodec-2-enoyl-[acp] + NADH + H+ (R04724, EC 1.3.1.9). Catalysed by enoyl-[acyl-carrier protein] reductase I: MIN45_P0519. Alternatively: Dodecanoyl-[acyl-carrier protein] + NADP+ <=> trans-Dodec-2-enoyl-[acp] + NADPH + H+ (R04725, EC 1.3.1.10). Catalysed by enoyl-[acyl-carrier protein] reductase I: MIN45_P0519.
21) Dodecanoyl-[acyl-carrier protein] + Malonyl-[acyl-carrier protein] => 3-Oxotetradecanoyl-[acp]. Dodecanoyl-[acyl-carrier protein] + Malonyl-[acyl-carrier protein] <=> 3-Oxotetradecanoyl-[acp] + CO2 + Acyl-carrier protein (R04726, EC 2.3.1.179, 2.3.1.41). Catalysed by 3-oxoacyl-[acyl-carrier-protein] synthase I: MIN45_P1745, MIN45_P2260; 3-oxoacyl-[acyl-carrier-protein] synthase II: MIN45_P0153, MIN45_P2245.
22) 3-Oxotetradecanoyl-[acp] => (3R)-3-Hydroxytetradecanoyl-[acyl-carrier protein]. (3R)-3-Hydroxytetradecanoyl-[acyl-carrier protein] + NADP+ <=> 3-Oxotetradecanoyl-[acp] + NADPH + H+ (R04566, EC 1.1.1.100). Catalysed by 3-oxoacyl-[acyl-carrier protein] reductase: MIN45_P0155, MIN45_P2246.
23) (3R)-3-Hydroxytetradecanoyl-[acyl-carrier protein] => trans-Tetradec-2-enoyl-[acp]. (3R)-3-Hydroxytetradecanoyl-[acyl-carrier protein] <=> trans-Tetradec-2-enoyl-[acp] + H2O (R04568, EC 4.2.1.59). Catalysed by 3-hydroxyacyl-[acyl-carrier protein] dehydratase / trans-2-decenoyl-[acyl-carrier protein] isomerase: MIN45_P1744; 3-hydroxyacyl-[acyl-carrier-protein] dehydratase: MIN45_P0224.
24) trans-Tetradec-2-enoyl-[acp] => Tetradecanoyl-[acp]. Tetradecanoyl-[acp] + NAD+ <=> trans-Tetradec-2-enoyl-[acp] + NADH + H+ (R04966, EC 1.3.1.9). Catalysed by enoyl-[acyl-carrier protein] reductase I: MIN45_P0519. Alternatively: Tetradecanoyl-[acp] + NADP+ <=> trans-Tetradec-2-enoyl-[acp] + NADPH + H+ (R04967, EC 1.3.1.10). Catalysed by enoyl-[acyl-carrier protein] reductase I: MIN45_P0519.
25) Tetradecanoyl-[acp] + Malonyl-[acyl-carrier protein] => 3-Oxohexadecanoyl-[acp]. Tetradecanoyl-[acp] + Malonyl-[acyl-carrier protein] <=> 3-Oxohexadecanoyl-[acp] + CO2 + Acyl-carrier protein (R04968, EC 2.3.1.179, 2.3.1.41). Catalysed by 3-oxoacyl-[acyl-carrier-protein] synthase I: MIN45_P1745, MIN45_P2260; 3-oxoacyl-[acyl-carrier-protein] synthase II: MIN45_P0153, MIN45_P2245.
26) 3-Oxohexadecanoyl-[acp] => (3R)-3-Hydroxypalmitoyl-[acyl-carrier protein]. (3R)-3-Hydroxypalmitoyl-[acyl-carrier protein] + NADP+ <=> 3-Oxohexadecanoyl-[acp] + NADPH + H+ (R04543, EC 1.1.1.100). Catalysed by 3-oxoacyl-[acyl-carrier protein] reductase: MIN45_P0155, MIN45_P2246.
27) (3R)-3-Hydroxypalmitoyl-[acyl-carrier protein] => trans-Hexadec-2-enoyl-[acp]. (3R)-3-Hydroxypalmitoyl-[acyl-carrier protein] <=> trans-Hexadec-2-enoyl-[acp] + H2O (R04544, EC 4.2.1.59). Catalysed by 3-hydroxyacyl-[acyl-carrier protein] dehydratase / trans-2-decenoyl-[acyl-carrier protein] isomerase: MIN45_P1744; 3-hydroxyacyl-[acyl-carrier-protein] dehydratase: MIN45_P0224.
28) trans-Hexadec-2-enoyl-[acp] => Hexadecanoyl-[acp]. Hexadecanoyl-[acp] + NAD+ <=> trans-Hexadec-2-enoyl-[acp] + NADH + H+ (R04969, EC 1.3.1.9). Catalysed by enoyl-[acyl-carrier protein] reductase I: MIN45_P0519. Alternatively: Hexadecanoyl-[acp] + NADP+ <=> trans-Hexadec-2-enoyl-[acp] + NADPH + H+ (R04970, EC 1.3.1.10). Catalysed by enoyl-[acyl-carrier protein] reductase I: MIN45_P0519.

Reaction sequence 2 (genes listed for only part of it):
1) Acetyl-CoA => Malonyl-CoA. ATP + Acetyl-CoA + HCO3- <=> ADP + Orthophosphate + Malonyl-CoA (R00742, EC 6.4.1.2). Catalysed by acetyl-CoA carboxylase, biotin carboxylase subunit: MIN45_P0364; acetyl-CoA carboxylase carboxyl transferase subunit alpha: MIN45_P0737; acetyl-CoA carboxylase carboxyl transferase subunit beta: MIN45_P2330; acetyl-CoA carboxylase biotin carboxyl carrier protein: MIN45_P0363.
2) Malonyl-CoA => Malonyl-[acyl-carrier protein]. Malonyl-CoA + Acyl-carrier protein <=> CoA + Malonyl-[acyl-carrier protein] (R01626, EC 2.3.1.39). Catalysed by [acyl-carrier-protein] S-malonyltransferase: MIN45_P0156.
3) From the substrate of step 1: Acetyl-CoA => Acetyl-[acyl-carrier protein]. Reaction R01624.
4) Acetyl-[acyl-carrier protein] + Malonyl-[acyl-carrier protein] => Acetoacetyl-[acp]. Reaction R04355 (MIN45_P1745, MIN45_P2260, MIN45_P0153, MIN45_P2245), as in step 1 of reaction sequence 1.
Alternative to steps 3-4: Acetyl-CoA + Malonyl-[acyl-carrier protein] => Acetoacetyl-[acp]. Acetyl-CoA + Malonyl-[acyl-carrier protein] <=> Acetoacetyl-[acp] + CoA + CO2 (R10707, EC 2.3.1.180). Catalysed by 3-oxoacyl-[acyl-carrier-protein] synthase III: MIN45_P0157.

Further reactions:
Hexadecanoyl-[acp] => 3-Oxostearoyl-[acp]. Hexadecanoyl-[acp] + Malonyl-[acyl-carrier protein] <=> 3-Oxostearoyl-[acp] + Acyl-carrier protein + CO2 (R07762, EC 2.3.1.179, 2.3.1.41). Catalysed by 3-oxoacyl-[acyl-carrier-protein] synthase I: MIN45_P1745, MIN45_P2260; 3-oxoacyl-[acyl-carrier-protein] synthase II: MIN45_P0153, MIN45_P2245.
3-Oxostearoyl-[acp] => (3R)-3-Hydroxyoctadecanoyl-[acyl-carrier protein]. 3-Oxostearoyl-[acp] + NADPH + H+ <=> (3R)-3-Hydroxyoctadecanoyl-[acyl-carrier protein] + NADP+ (R07763, EC 1.1.1.100). Catalysed by 3-oxoacyl-[acyl-carrier protein] reductase: MIN45_P0155, MIN45_P2246.
(3R)-3-Hydroxyoctadecanoyl-[acyl-carrier protein] => (2E)-Octadecenoyl-[acp]. (3R)-3-Hydroxyoctadecanoyl-[acyl-carrier protein] <=> (2E)-Octadecenoyl-[acp] + H2O (R07764, EC 2.3.1.-, 4.2.1.-). Catalysed by 3-hydroxyacyl-[acyl-carrier-protein] dehydratase: MIN45_P0224.
(2E)-Octadecenoyl-[acp] => Octadecanoyl-[acyl-carrier protein]. (2E)-Octadecenoyl-[acp] + NADH + H+ <=> Octadecanoyl-[acyl-carrier protein] + NAD+ (R07765, EC 1.3.1.9). Catalysed by enoyl-[acyl-carrier protein] reductase I: MIN45_P0519.
Links Stearoyl-CoA and Oleoyl-CoA. Stearoyl-CoA + 2 Ferrocytochrome b5 + Oxygen + 2 H+ <=> Oleoyl-CoA + 2 Ferricytochrome b5 + 2 H2O (R02222, EC 1.14.19.1). Catalysed by stearoyl-CoA desaturase (Delta-9 desaturase): MIN45_P0472.

This pathway is Fatty acid metabolism - Methylomarinovum tepidoasis.
KEGG pathway meiy01212
Class: Pathway map

Modules complete in this genome:
Fatty acid biosynthesis, initiation (M00082)
Fatty acid biosynthesis, elongation (M00083)
